SRR9222313.asm1 (Gibbons-Lab/2021_microbiome_course_data): Murein Recycling
Organism: an organism or community that the file does not name
15 reactions and 13 genes.
The model file names no subsystems; reactions are grouped by the subsystem or pathway that their identifiers have in BiGG, VMH, KEGG or MetaCyc, so a group may be only a fragment of its pathway.

1. N-acetylglucosamine kinase, EC 2.7.1.59
   N-Acetyl-D-glucosamine + ATP -> N-Acetyl-D-glucosamine 6-phosphate + ADP + H+  (cytosol)
   Genes: k141_25_123 or k141_30_53
   Rhea 17417, 17418; KEGG R01201; MetaNetX MNXR95249

2. Murein D,D-endopeptidase (murein4px4px4p) (periplasm)
   H2O + Three disacharide linked murein units (tetrapeptide crosslinked tetrapeptide (A2pm->D-ala) & tetrapeptide corsslinked tetrapeptide (A2pm->D-ala)) (middle of chain) -> Three disacharide linked murein units (tetrapeptide crosslinked tetrapeptide (A2pm->D-ala), one uncrosslinked tetrapaptide) (middle of chain)  (periplasm)
   MetaNetX MNXR143211

3. Murein lytic transglycosylase (murein4px4p4p) (periplasm)
   Three disacharide linked murein units (tetrapeptide crosslinked tetrapeptide (A2pm->D-ala), one uncrosslinked tetrapaptide) (middle of chain) -> N-Acetyl-D-glucosamine(anhydrous)N-Acetylmuramyl-tetrapeptide + Two disacharide linked murein units, tetrapeptide corsslinked tetrapeptide (A2pm->D-ala) (middle of chain)  (periplasm)
   Genes: k141_40_101 or k141_40_140
   MetaNetX MNXR143248

4. N-Acetyl-D-glucosamine(anhydrous)N-Acetylmuramyl-tetrapeptide amidase (periplasm)
   N-Acetyl-D-glucosamine(anhydrous)N-Acetylmuramyl-tetrapeptide + H2O -> L-alanine-D-glutamate-meso-2,6-diaminoheptanedioate-D-alanine + N-Acetyl-D-glucosamine(anhydrous)N-Acetylmuramic acid  (periplasm)
   Genes: k141_16_63
   MetaNetX MNXR95546

5. Tetrapeptide (LalaDgluMdapDala) transport via ABC system (periplasm)
   L-alanine-D-glutamate-meso-2,6-diaminoheptanedioate-D-alanine [periplasm] + ATP [cytosol] + H2O [cytosol] -> L-alanine-D-glutamate-meso-2,6-diaminoheptanedioate-D-alanine [cytosol] + ADP [cytosol] + H+ [cytosol] + Phosphate [cytosol]
   Genes: k141_40_148 or (k141_40_148 and k141_6_56) or (k141_6_53 and k141_6_54) or (k141_41_16 and k141_6_53 and k141_6_54) or (k141_6_53 and k141_6_54 and k141_6_58)
   MetaNetX MNXR95050

6. UDP-N-acetylmuramate:L-alanyl-gamma-D-glutamyl-meso-diaminopimelate-D-alanine ligase
   L-alanine-D-glutamate-meso-2,6-diaminoheptanedioate-D-alanine + ATP + UDP-N-acetylmuramate -> ADP + H+ + Phosphate + UDP-N-acetylmuramoyl-L-alanyl-D-gamma-glutamyl-meso-2,6-diaminopimelate-D-alanine  (cytosol)
   Genes: k141_30_56 or k141_40_99
   MetaNetX MNXR143441

7. UDP-N-acetylmuramoyl-L-alanyl-D-gamma-glutamyl-meso-2,6-diaminopimelate-D-alanine L,D-carboxypeptidase
   H2O + UDP-N-acetylmuramoyl-L-alanyl-D-gamma-glutamyl-meso-2,6-diaminopimelate-D-alanine -> D-Alanine + UDP-N-acetylmuramoyl-L-alanyl-D-gamma-glutamyl-meso-2,6-diaminopimelate  (cytosol)
   MetaNetX MNXR105116

8. Murein D,D-endopeptidase (murein4px4p) (periplasm)
   H2O + Two disacharide linked murein units, tetrapeptide corsslinked tetrapeptide (A2pm->D-ala) (middle of chain) -> Two linked disacharide tetrapeptide murein units (uncrosslinked, middle of chain)  (periplasm)
   MetaNetX MNXR143210

9. Murein lytic transglycosylase (murein4p4p) (periplasm)
   Two linked disacharide tetrapeptide murein units (uncrosslinked, middle of chain) -> 2 N-Acetyl-D-glucosamine(anhydrous)N-Acetylmuramyl-tetrapeptide  (periplasm)
   Genes: k141_40_101 or k141_40_140
   MetaNetX MNXR143245

10. Murein L,D-endopeptidase (murein5px3p) (periplasm)
   H2O + Two disacharide linked murein units, pentapeptide corsslinked tripeptide (A2pm->A2pm) (middle of chain) -> Two linked disacharide pentapeptide and tripeptide murein units (uncrosslinked, middle of chain)  (periplasm)
   MetaNetX MNXR143243

11. Murein lytic transglycosylase (murein4p3p) (periplasm)
   Two linked disacharide tetrapeptide and tripeptide murein units (uncrosslinked, middle of chain) -> N-Acetyl-D-glucosamine(anhydrous)N-Acetylmuramyl-tripeptide + N-Acetyl-D-glucosamine(anhydrous)N-Acetylmuramyl-tetrapeptide  (periplasm)
   Genes: k141_40_101 or k141_40_140
   MetaNetX MNXR143246

12. N-Acetyl-D-glucosamine(anhydrous)N-Acetylmuramyl-tripeptide amidase (periplasm)
   N-Acetyl-D-glucosamine(anhydrous)N-Acetylmuramyl-tripeptide + H2O -> L-alanine-D-glutamate-meso-2,6-diaminoheptanedioate + N-Acetyl-D-glucosamine(anhydrous)N-Acetylmuramic acid  (periplasm)
   Genes: k141_16_63
   MetaNetX MNXR95543

13. Tripeptide (LalaDgluMdap) transport via ABC system (periplasm)
   L-alanine-D-glutamate-meso-2,6-diaminoheptanedioate [periplasm] + ATP [cytosol] + H2O [cytosol] -> L-alanine-D-glutamate-meso-2,6-diaminoheptanedioate [cytosol] + ADP [cytosol] + H+ [cytosol] + Phosphate [cytosol]
   Genes: k141_40_148 or (k141_40_148 and k141_6_56) or (k141_6_53 and k141_6_54) or (k141_41_16 and k141_6_53 and k141_6_54)
   MetaNetX MNXR94970

14. UDP-N-acetylmuramate:L-alanyl-gamma-D-glutamyl-meso-diaminopimelate ligase
   L-alanine-D-glutamate-meso-2,6-diaminoheptanedioate + ATP + UDP-N-acetylmuramate -> ADP + H+ + Phosphate + UDP-N-acetylmuramoyl-L-alanyl-D-gamma-glutamyl-meso-2,6-diaminopimelate  (cytosol)
   Genes: k141_30_56 or k141_40_99
   MetaNetX MNXR143440

15. Murein lytic transglycosylase (murein3p3p) (periplasm)
   Two linked disacharide tripeptide murein units (uncrosslinked, middle of chain) -> 2 N-Acetyl-D-glucosamine(anhydrous)N-Acetylmuramyl-tripeptide  (periplasm)
   Genes: k141_40_101 or k141_40_140
   MetaNetX MNXR143247